filtered-Reactions.tbl (DriesClose/Validation-PaRMMoSaHN): adenine and adenosine salvage V
Organism: an organism or community that the file does not name
11 reactions and 2 genes.

1. Adenosine:phosphate alpha-D-ribosyltransferase, EC 2.4.2.1
   Phosphate + Adenosine <=> Adenine + Ribose 1-phosphate  (cytosol)
   Genes: NOEMGP_01400

2. Deoxyadenosine:orthophosphate ribosyltransferase, EC 2.4.2.1
   Phosphate + Deoxyadenosine <=> Adenine + deoxyribose-1-phosphate  (cytosol)
   Genes: NOEMGP_01400

3. Deoxyguanosine:orthophosphate ribosyltransferase, EC 2.4.2.2, 2.4.2.4
   Phosphate + Deoxyguanosine <=> Guanine + deoxyribose-1-phosphate  (cytosol)
   Genes: NOEMGP_01400 or NOEMGP_05580

4. guanosine:phosphate alpha-D-ribosyltransferase, EC 2.4.2.1
   Phosphate + Guanosine <=> Ribose 1-phosphate + Guanine  (cytosol)
   Genes: NOEMGP_01400

5. inosine:phosphate alpha-D-ribosyltransferase, EC 2.4.2.1
   Phosphate + Inosine <=> Ribose 1-phosphate + HYXN  (cytosol)
   Genes: NOEMGP_01400

6. Deoxyinosine:orthophosphate ribosyltransferase, EC 2.4.2.2, 2.4.2.4
   Phosphate + Deoxyinosine <=> HYXN + deoxyribose-1-phosphate  (cytosol)
   Genes: NOEMGP_01400 or NOEMGP_05580

7. deoxyuridine:orthophosphate 2-deoxy-D-ribosyltransferase, EC 2.4.2.2, 2.4.2.4
   Phosphate + Deoxyuridine <=> Uracil + deoxyribose-1-phosphate  (cytosol)
   Genes: NOEMGP_01400 or NOEMGP_05580

8. purine-nucleoside:phosphate ribosyltransferase, EC 2.4.2.1
   Phosphate + Nebularine <=> Ribose 1-phosphate + Purine  (cytosol)
   Genes: NOEMGP_01400

9. N-Ribosylnicotinamide:orthophosphate ribosyltransferase, EC 2.4.2.1
   Phosphate + N-Ribosylnicotinamide => H+ + Ribose 1-phosphate + Nicotinamide  (cytosol)
   Genes: NOEMGP_01400

10. Nicotinate D-ribonucleoside:orthophosphate ribosyltransferase, EC 2.4.2.1
   Phosphate + Nicotinate D-ribonucleoside => H+ + Ribose 1-phosphate + Niacin  (cytosol)
   Genes: NOEMGP_01400

11. Xanthosine:orthophosphate ribosyltransferase, EC 2.4.2.1
   Phosphate + Xanthosine => Ribose 1-phosphate + XAN  (cytosol)
   Genes: NOEMGP_01400

Genes: NOEMGP_01400, NOEMGP_05580